AGORA2 Escherichia coli DEC5B: Aminosugar metabolism
Organism: Escherichia coli DEC5B
17 reactions and 29 genes.

1. N-Acetylneuraminate lyase, EC 4.1.3.3
   N-acetylneuraminate -> N-acetyl-D-mannosamine + Pyruvate  (cytosol)
   Genes: (ECDEC5B_RS05920 or WP_000224714.1) or (ECDEC5B_RS05920 or WP_000224714.1)
   Rhea 23299; KEGG R01811; MetaNetX MNXR95296

2. N-Acetyl-D-Mannosamine Kinase, EC 2.7.1.60
   N-acetyl-D-mannosamine + ATP -> N-acetyl-D-mannosamine 6-phosphate(2-) + ADP + proton  (cytosol)
   Genes: ECDEC5B_RS05935 or WP_000208996.1
   Rhea 25256; KEGG R02705; MetaNetX MNXR95805

3. N-acetylmannosamine 6-phosphate epimerase, EC 5.1.3.9
   N-acetyl-D-mannosamine 6-phosphate(2-) <-> N-acetyl-D-glucosamine 6-phosphate(2-)  (cytosol)
   Genes: ECDEC5B_RS05930 or WP_001301938.1
   MetaNetX MNXR81674

4. Phosphoacetylglucosamine Mutase, EC 5.4.2.3
   N-acetyl-D-glucosamine 6-phosphate(2-) <-> N-Acetyl-D-glucosamine 1-phosphate  (cytosol)
   Genes: WP_000816471.1 or ECDEC5B_RS24235
   MetaNetX MNXR95250

5. UDP-N-Acetylglucosamine Diphosphorylase, EC 2.7.7.23
   N-Acetyl-D-glucosamine 1-phosphate + proton + UTP -> Diphosphate + UDP-N-acetyl-alpha-D-glucosamine(2-)  (cytosol)
   Genes: 868156.3.4803_5_4.peg
   MetaNetX MNXR105033

6. UDP-N-acetylglucosamine 2-epimerase, EC 5.1.3.14
   UDP-N-acetyl-alpha-D-glucosamine(2-) <-> UDP-N-acetyl-D-mannosamine  (cytosol)
   Genes: WP_000866672.1 or ECDEC5B_RS02260
   MetaNetX MNXR55976

7. UDP-N-acetyl-D-mannosamine oxidoreductase, EC 1.1.1.336
   Water + 2 Nicotinamide adenine dinucleotide + UDP-N-acetyl-D-mannosamine -> 3 proton + 2 Nicotinamide adenine dinucleotide - reduced + UDP-N-acetyl-D-mannosaminouronate  (cytosol)
   Genes: ECDEC5B_RS02255 or WP_000006621.1
   MetaNetX MNXR55975

8. UDP-N-acetyl-D-glucosamine 2-epimerase (Hydrolysis), EC 3.2.1.183, 5.1.3.14, 5.1.3.7
   Water + UDP-N-acetyl-alpha-D-glucosamine(2-) <-> N-acetyl-D-mannosamine + proton + UDP  (cytosol)
   Genes: WP_000866672.1 or ECDEC5B_RS02260
   KEGG R00414; MetaNetX MNXR105025

9. N-Acetyl-D-mannosamine 6-phosphate hydrolase
   N-acetyl-D-mannosamine + hydrogenphosphate <-> N-acetyl-D-mannosamine 6-phosphate(2-) + Water  (cytosol)
   Genes: WP_001359304.1

10. UDP-N-Acetylglucosamine 4-Epimerase, EC 5.1.3.7
   UDP-N-acetyl-alpha-D-glucosamine(2-) <-> UDP-N-acetyl-D-galactosamine(2-)  (cytosol)
   Genes: ECDEC5B_RS19970 or (ECDEC5B_RS12645 or ECDEC5B_RS19970 or WP_001265443.1)
   MetaNetX MNXR55978

11. UDP-N-acetylglucosamine acyltransferase, EC 2.3.1.129
   (R)-3-Hydroxytetradecanoyl-[acyl-carrier protein] + UDP-N-acetyl-alpha-D-glucosamine(2-) <-> acyl carrier protein + UDP-3-O-(3-hydroxytetradecanoyl)-N-acetylglucosamine  (cytosol)
   Genes: WP_000565966.1 or ECDEC5B_RS23260
   MetaNetX MNXR38095

12. UDP-N-acetylglucosamine 1-carboxyvinyltransferase (EC 2.5.1.7)
   Phosphoenolpyruvate + UDP-N-acetyl-alpha-D-glucosamine(2-) <-> hydrogenphosphate + UDP-N-acetyl-3-O-(1-carboxyvinyl)-D-glucosamine  (cytosol)
   Genes: WP_000357265.1 or ECDEC5B_RS06065
   MetaNetX MNXR55980

13. N-Acetylglucosamine-6-Phosphate Deacetylase, EC 3.5.1.25
   N-acetyl-D-glucosamine 6-phosphate(2-) + Water -> Acetate + D-Glucosamine 6-phosphate  (cytosol)
   Genes: WP_001301829.1 or WP_000271153.1 or ECDEC5B_RS20385
   Rhea 22939; KEGG R02059; MetaNetX MNXR95528

14. Glucosamine-6-Phosphate Deaminase, EC 3.5.99.6
   D-Glucosamine 6-phosphate + Water -> D-Fructose 6-phosphate + Ammonium  (cytosol)
   Genes: ECDEC5B_RS20380 or WP_001237072.1
   Rhea 12175; KEGG R00765; MetaNetX MNXR99905

15. Glutamine-Fructose-6-Phosphate Transaminase, EC 2.6.1.16
   D-Fructose 6-phosphate + L-glutamine -> D-Glucosamine 6-phosphate + L-glutamate  (cytosol)
   Genes: 868156.3.4802.peg
   MetaNetX MNXR100107

16. UDPglucosamine 4-epimerase
   UDP-glucosamine <-> UDP-galactosamine  (cytosol)
   Genes: ECDEC5B_RS19970 or ECDEC5B_RS12645 or WP_001265443.1

17. Hexokinase (D-Glucosamine:ATP), EC 2.7.1.1, 2.7.1.8
   ATP + D-Glucosamine -> ADP + D-Glucosamine 6-phosphate + proton  (cytosol)
   Genes: WP_001208146.1 or ECDEC5B_RS11980
   Rhea 10951; KEGG R01961; MetaNetX MNXR100613